Aminobenzoate degradation in Thermoanaerobacterium thermosaccharolyticum M0795
Subsystem of Path2Models BMID000000142258, a genome-scale metabolic model of Thermoanaerobacterium thermosaccharolyticum M0795. It holds 3 reactions and 3 genes.
The model assigns no subsystems; reactions are grouped by the KEGG pathway of their KEGG reaction, so a group may be only a fragment of its pathway. Arrows are two-way because the pipeline did not curate directions.

- H2O + Benzoyl phosphate <-> 2 H(+) + benzoate + phosphate in the intracellular. Benzoyl phosphate phosphohydrolase (EC 3.6.1.7), encoded by Thethe_02046. KEGG R01421.
- H2O + benzamide <-> NH4(+) + benzoate in the intracellular. Acylamide aminohydrolase (EC 3.5.1.13, 3.5.1.4, 3.5.5.1), encoded by Thethe_01868. KEGG R05590.
- H2O + crotonoyl-CoA(4-) <-> (S)-3-hydroxybutanoyl-CoA(4-) in the intracellular. (S)-3-Hydroxybutanoyl-CoA hydro-lyase (EC 4.2.1.-, 4.2.1.116, 4.2.1.17, 4.2.1.55), encoded by Thethe_01668. KEGG R03026.